Tyrosine metabolism in Pseudomonas fragi F1794
Subsystem of AGORA2 Pseudomonas fragi F1794, a genome-scale metabolic model of Pseudomonas fragi F1794, version 2.01. It holds 5 reactions and 18 genes.
Reactions are grouped by the subsystem they have in other AGORA2 strains.

1. 4 carboxy 2 hydroxymuconate 6 semialdehyde dehydrogenase, EC 1.1.1.312
   5-Carboxymethyl-2-hydroxymuconate semialdehyde + H2O + NAD+ => 5-Carboxymethyl-2-hydroxymuconate + 2 H+ + NADH  (cytoplasm)
   Genes: CJU80_RS10025 or CJU80_RS17025

2. prephenate dehydrogenase, EC 1.3.1.12
   NAD+ + Prephenate => 3-(4-hydroxyphenyl)pyruvate + CO2 + NADH  (cytoplasm)
   Genes: CJU80_RS15175

3. 4-Hydroxyphenylpyruvate:Oxygen Oxidoreductase, EC 1.13.11.27
   3-(4-hydroxyphenyl)pyruvate + O2 => CO2 + homogentisate  (cytoplasm)
   Genes: CJU80_RS08685 or CJU80_RS09250 or CJU80_RS17195

4. Tyrosine Transaminase, EC 2.6.1.1, 2.6.1.5, 2.6.1.57, 2.6.1.9
   2-Oxoglutarate + L-tyrosine <=> 3-(4-hydroxyphenyl)pyruvate + L-glutamate  (cytoplasm)
   Genes: CJU80_RS10300 or CJU80_RS14025 or CJU80_RS07800 or CJU80_RS20945 or CJU80_RS16865 or CJU80_RS07840 or CJU80_RS21390 or CJU80_RS03930 or CJU80_RS04910 or CJU80_RS05040 or (CJU80_RS15180 and CJU80_RS06790)

5. PrephenateNADP+ oxidoreductase(decarboxylating), EC 1.3.1.13
   NADP+ + Prephenate => 3-(4-hydroxyphenyl)pyruvate + CO2 + NADPH  (cytoplasm)
   Genes: CJU80_RS15175